One subsystem of KBase model GCF_000091125.1, a genome-scale metabolic model of Sphingobium indicum UT26S: 23 reactions and 24 genes.
The model file names no subsystems; reactions are grouped by the subsystem or pathway that their identifiers have in BiGG, VMH, KEGG or MetaCyc, so a group may be only a fragment of its pathway.

1. Proline dehydrogenase, EC 1.5.99.8
   FAD + L-Proline <-> FADH2 + 1-Pyrroline-5-carboxylate  (cytosol)
   Genes: putA [SJA_RS17015]

2. L-Proline:NADP+ 5-oxidoreductase, EC 1.5.1.2
   NADP + L-Proline <-> NADPH + 2 H+ + 1-Pyrroline-5-carboxylate  (cytosol)
   Genes: SJA_RS12200

3. L-Proline:NAD+ 5-oxidoreductase, EC 1.5.1.2
   NAD + L-Proline <-> NADH + 2 H+ + 1-Pyrroline-5-carboxylate  (cytosol)
   Genes: SJA_RS12200

4. N2-Acetyl-L-ornithine:2-oxoglutarate aminotransferase, EC 2.6.1.11
   2-Oxoglutarate + N-Acetylornithine <-> L-Glutamate + 2-Acetamido-5-oxopentanoate  (cytosol)
   Genes: SJA_RS14510

5. ATP:L-glutamate 5-phosphotransferase, EC 2.7.2.11
   ATP + L-Glutamate <-> ADP + L-Glutamyl 5-phosphate  (cytosol)
   Genes: proB [SJA_RS12950]

6. L-glutamate-5-semialdehyde:NADP+ 5-oxidoreductase (phosphorylating), EC 1.2.1.41
   NADPH + H+ + L-Glutamyl 5-phosphate -> NADP + Phosphate + L-Glutamate5-semialdehyde  (cytosol)
   Genes: SJA_RS15960

7. L-glutamate 5-semialdehyde dehydratase (spontaneous)
   L-Glutamate5-semialdehyde -> H2O + H+ + 1-Pyrroline-5-carboxylate  (cytosol)

8. L-Glutamate 5-semialdehyde:NAD+ oxidoreductase, EC 1.2.1.88, 1.5.1.12
   H2O + NAD + L-Glutamate5-semialdehyde -> NADH + L-Glutamate + 2 H+  (cytosol)
   Genes: putA [SJA_RS17015] and SJA_RS11245

9. Acetyl-CoA:L-glutamate N-acetyltransferase, EC 2.3.1.1
   Acetyl-CoA + L-Glutamate -> CoA + H+ + N-Acetyl-L-glutamate  (cytosol)
   Genes: argJ [SJA_RS07825]

10. N2-Acetyl-L-ornithine:L-glutamate N-acetyltransferase, EC 2.3.1.35
   L-Glutamate + N-Acetylornithine <-> Ornithine + N-Acetyl-L-glutamate  (cytosol)
   Genes: argJ [SJA_RS07825]

11. Carbamoyl-phosphate:L-ornithine carbamoyltransferase, EC 2.1.3.3
   Ornithine + Carbamoylphosphate -> Phosphate + H+ + Citrulline  (cytosol)
   Genes: argF [SJA_RS14505]

12. L-ornithine carboxy-lyase (putrescine-forming), EC 4.1.1.17
   Ornithine + H+ -> CO2 + Putrescine  (cytosol)

13. ATP:N-acetyl-L-glutamate 5-phosphotransferase, EC 2.7.2.8
   ATP + N-Acetyl-L-glutamate <-> ADP + n-acetylglutamyl-phosphate  (cytosol)
   Genes: argB [SJA_RS03240] and SJA_RS13125

14. N-acetyl-L-glutamate-5-semialdehyde:NADP+ 5-oxidoreductase (phosphrylating), EC 1.2.1.38
   NADPH + H+ + n-acetylglutamyl-phosphate -> NADP + Phosphate + 2-Acetamido-5-oxopentanoate  (cytosol)
   Genes: argC [SJA_RS05925]

15. succinyl-CoA:L-arginine N2-succinyltransferase, EC 2.3.1.109
   L-Arginine + Succinyl-CoA -> CoA + H+ + N2-Succinyl-L-arginine  (cytosol)
   Genes: SJA_RS08355

16. N2-succinyl-L-arginine iminohydrolase (decarboxylating), EC 2.6.1.69, 3.5.3.23
   2 H2O + 2 H+ + N2-Succinyl-L-arginine -> CO2 + 2 NH3 + N2-Succinyl-L-ornithine  (cytosol)
   Genes: SJA_RS08360

17. N-succinyl-L-glutamate 5-semialdehyde:NAD+ oxidoreductase, EC 1.2.1.-, 1.2.1.71
   H2O + NAD + N-Succinyl-L-glutamate 5-semialdehyde -> NADH + 2 H+ + N-Succinyl-L-glutamate  (cytosol)
   Genes: astD [SJA_RS07490]

18. 4-Aminobutyraldehyde:NAD+ oxidoreductase, EC 1.2.1.3
   H2O + NADP + 4-Aminobutanal -> NADPH + 2 H+ + GABA  (cytosol)
   Genes: SJA_RS01155 and SJA_RS13010 and SJA_RS06545 and SJA_RS19115 and adh [SJA_RS19505] and SJA_RS02405

19. L-Proline,2-oxoglutarate:oxygen oxidoreductase (4-hydroxylating), EC 1.14.11.2, 1.14.11.57
   O2 + 2-Oxoglutarate + L-Proline -> CO2 + Succinate + trans-4-Hydroxy-L-proline  (cytosol)
   Genes: SJA_RS11175 and SJA_RS15330

20. trans-4-Hydroxy-L-proline:(acceptor) oxidoreductase, EC 1.5.-.-
   FAD + trans-4-Hydroxy-L-proline <-> FADH2 + 3-Hydroxy-L-1-pyrroline-5-carboxylate  (cytosol)
   Genes: putA [SJA_RS17015]

21. 4-aminobutanal:NAD+ 1-oxidoreductase, EC 1.2.1.-, 1.2.1.19, 1.2.1.3
   H2O + NAD + 4-Aminobutanal -> NADH + 2 H+ + GABA  (cytosol)
   Genes: SJA_RS01155 and SJA_RS13010 and SJA_RS06545 and SJA_RS19115 and adh [SJA_RS19505] and SJA_RS02405

22. Urea-1-carboxylate amidohydrolase, EC 3.5.1.54
   H2O + 3 H+ + Allophanate -> 2 CO2 + 2 NH3  (cytosol)
   Genes: atzF [SJA_RS17360]

23. Agmatine iminohydrolase, EC 3.5.3.12
   H2O + Agmatine -> NH3 + N-Carbamoylputrescine  (cytosol)
   Genes: SJA_RS10355

Genes: proB, argJ, putA, SJA_RS14510, SJA_RS08355, argB, SJA_RS13125, SJA_RS12200, astD, SJA_RS01155, SJA_RS13010, SJA_RS06545, SJA_RS19115, adh, SJA_RS02405, SJA_RS11175, SJA_RS15330, SJA_RS08360, SJA_RS15960, argC, SJA_RS11245, atzF, SJA_RS10355, argF

Subsystem: Arginine and proline metabolism